1318743.3 (emmamglass/ProbioticsAndWomensHealth): Selenocompound metabolism
Organism: Bartonella ancashensis
5 reactions and 10 genes.
The model file names no subsystems; reactions are grouped by the subsystem or pathway that their identifiers have in BiGG, VMH, KEGG or MetaCyc, so a group may be only a fragment of its pathway.
Identifiers like daa:AKL17_2636 are KEGG genes, often of other species, which seem to stand in for this genome's matching genes.

- 5-Methyltetrahydropteroyltri-L-glutamate + Selenohomocysteine <-> Tetrahydropteroyltri-L-glutamate + Selenomethionine in the cytosol. 5-methyltetrahydropteroyltri-L-glutamate:L-selenohomocysteine Se-methyltransferase (EC 2.1.1.13, 2.1.1.14), encoded by daa:AKL17_2636.
- Selenomethionine + H2O <-> Methaneselenol + NH3 + 2-Oxobutyrate in the cytosol. Selenomethionine methanethiol-lyase (deaminating) (EC 4.4.1.1, 4.4.1.11), encoded by cbi:CLJ_B0032.
- Methylselenic acid + 2 NADPH + 3 H+ <-> Methaneselenol + 2 H2O + 2 NADP in the cytosol. methaneselenol:NADP+ oxidoreductase (EC 1.8.1.9), encoded by goq:ACH46_10195 or ipo:Ilyop_2474 or banc:PU02_0778.
- Selenate + ATP <-> PPi + Adenylylselenate in the cytosol. ATP:selenate adenylyltransferase (EC 2.7.7.4), encoded by pmob:HG718_01310 or cdq:BOQ54_18705 or lug:FPZ22_04235 or brk:CWS35_01960 or aeh:Mlg_1260.
- Selenite + 3 NADPH + 4 H+ <-> 3 H2O + 3 NADP + Selenide in the cytosol. Hydrogen selenide:NADP+ oxidoreductase (EC 1.8.1.-, 1.8.1.9), encoded by goq:ACH46_10195 or ipo:Ilyop_2474 or banc:PU02_0778.